Butanoate metabolism in an organism or community that the file does not name
Subsystem of SRR9274765.asm1 (Gibbons-Lab/2021_microbiome_course_data), a genome-scale metabolic model of an organism or community that the file does not name. It holds 16 reactions and 17 genes.
The model file names no subsystems; reactions are grouped by the subsystem or pathway that their identifiers have in BiGG, VMH, KEGG or MetaCyc, so a group may be only a fragment of its pathway.

reaction | equation | compartment | EC | gene rule | PMID
ALCD4y: Alcohol dehydrogenase (butanol) NADP depnedent | Butanol + NADP+ -> Butanal + H+ + NADPH | cytosol | 1.1.1.-, 1.1.1.1, 1.1.1.188, 1.1.1.2, 1.1.1.21 | k141_148_3 | -
BTS: Butanol synthase | Butanal + H+ + NADH <-> 1-Butanol + NAD+ | cytosol | 1.1.1.- | k141_148_12 or k141_148_3 or k141_5_6 | -
BTS_nadph: Butanol synthase (NADPH) | Butanal + H+ + NADPH -> 1-Butanol + NADP+ | cytosol | 1.1.1.-, 1.1.1.1, 1.1.1.188, 1.1.1.2, 1.1.1.21 | k141_148_3 | -
BDH: 3-HYDROXYBUTYRATE-DEHYDROGENASE-RXN | (R)-3-Hydroxybutanoate + NAD+ <-> Acetoacetate + H+ + NADH | cytosol | 1.1.1.30 | k141_142_18 or k141_143_203 or k141_77_32 | -
BTDD_RR: R R  butanediol dehydrogenase | R R 2 3 Butanediol + NAD+ <-> R Acetoin + H+ + NADH | cytosol | 1.1.1.4 | k141_24_5 or k141_77_35 | -
ACTD: Acetoin dehydrogenase | R Acetoin + NAD+ -> Diacetyl + H+ + NADH | cytosol | 1.1.1.303 | k141_77_32 | -
ACTD_1 | Diacetyl + NADH + H+ -> R Acetoin + NAD+ | cytosol | - | k141_6_20 | -
SAOR | Diacetyl + NADH + H+ -> S-acetoin + NAD+ | cytosol | - | k141_6_20 | -
AAAN | Acetaldehyde + Acetyl-CoA + H+ + NADH <-> S-acetoin + CoA + NAD+ | cytosol | - | k141_143_206 | -
BUTKr: Butyrate kinase | ATP + Butyrate (n-C4:0) <-> ADP + Butanoyl phosphate | cytosol | 2.7.2.7 | k141_152_3 | -
PBUTT: Phosphate butyryltransferase | Butanoyl-CoA + Phosphate <-> Butanoyl phosphate + CoA | cytosol | 2.3.1.19 | k141_152_4 or k141_82_9 | -
HCO3E: HCO3 equilibration reaction | CO2 + H2O <-> H+ + Bicarbonate | cytosol | 4.2.1.1 | k141_143_238 or k141_70_28 (can also be spontaneous) | -
HMGL_2 | Hydroxymethylglutaryl CoA -> Acetoacetate + Acetyl-CoA | cytosol | - | k141_117_20 | -
T2ECR | Crotonoyl-CoA + H+ + NADPH -> Butanoyl-CoA + NADP+ | cytosol | - | k141_70_14 | -
BNOCA | Butanoyl-CoA + H+ + NADPH -> Butanal + CoA + NADP+ | cytosol | - | k141_148_3 | -
BTCOARx: Butyryl-coA reductase (NADH) | Butanoyl-CoA + H+ + NADH -> Butanal + CoA + NAD+ | cytosol | 1.2.1.10, 1.2.1.57, 1.2.1.87 | k141_148_3 | -